Methane metabolism in an organism or community that the file does not name
Subsystem of 2015_04_30_model (marichards/methanococcus), a genome-scale metabolic model of an organism or community that the file does not name. It holds 20 reactions and 32 genes.
The model file names no subsystems; reactions are grouped by the subsystem or pathway that their identifiers have in BiGG, VMH, KEGG or MetaCyc, so a group may be only a fragment of its pathway.

- Sulfite + Phosphoenolpyruvate → 2R-Phosphosulfolactate in the cytosol. (2R)-O-phospho-3-sulfolactate sulfo-lyase (EC 4.4.1.19), encoded by mmp0273.
- H2O + 2R-Phosphosulfolactate → H + Phosphate + (2R)-3-sulfolactate in the cytosol. (R)-2-phospho-3-sulfolactate phosphohydrolase (EC 3.1.3.71), encoded by mmp0161.
- D-fructose-1_6-bisphosphate ⇌ Glycerone-phosphate + Glyceraldehyde3-phosphate in the cytosol. D-Fructose-1,6-bisphosphate D-glyceraldehyde-3-phosphate-lyase (EC 4.1.2.13), encoded by mmp0293.
- H2O + D-fructose-1_6-bisphosphate ⇌ H + Phosphate + D-fructose-6-phosphate in the cytosol. D-Fructose-1,6-bisphosphate 1-phosphohydrolase (EC 3.1.3.11), encoded by mmp0317.
- H + 3-sulfopyruvate → CO2 + sulfoacetaldehyde in the cytosol. sulfopyruvate carboxy-lyase (EC 4.1.1.79), encoded by mmp0411 and mmp1689.
- (R)-(homo)2citrate ⇌ H2O + cis-(homo)2aconitate in the cytosol. (R)-(homo)2citrate dehydratase (EC 4.2.1.114), encoded by mmp1480 and mmp0381.
- H2O + cis-(homo)2aconitate ⇌ (-)threo-iso(homo)2citrate in the cytosol. cis-(homo)2aconitate hydrolase (EC 4.2.1.114), encoded by mmp1480 and mmp0381.
- (R)-(homo)3citrate ⇌ H2O + cis-(homo)3aconitate in the cytosol. (R)-(homo)3citrate dehydratase (EC 4.2.1.114), encoded by mmp1480 and mmp0381.
- H2O + cis-(homo)3aconitate ⇌ (-)threo-iso(homo)3citrate in the cytosol. cis-(homo)3aconitate hydrolase (EC 4.2.1.114), encoded by mmp1480 and mmp0381.
- H + 2-Oxosuberate ⇌ CO2 + 7-oxoheptanoic_acid in the cytosol. rxn11855, no gene assigned.
- L-Threonine + ATP + 7-mercaptoheptanoic_acid ⇌ H + Phosphate + ADP + 7-mercaptoheptanoylthreonine in the cytosol. 7-mercaptoheptanoylthreonine synthase, no gene assigned.
- ATP + 7-mercaptoheptanoylthreonine ⇌ ADP + HTP in the cytosol. Coenzyme B synthase (EC 2.7.1.-), no gene assigned.
- Methyl_CoM + HTP ⇌ CoM-S-S-CoB + EX_Methane in the cytosol. 2-(Methylthio)ethanesulfonate:N-(7-thioheptanoyl)-3-O- (EC 2.8.4.1), encoded by mmp1555 and mmp1559 and mmp1558.
- 5-Methyl-H4MPT [cytosol] + CoM [cytosol] + 2 Na [cytosol] ⇌ Methyl_CoM [cytosol] + H4MPT [cytosol] + 2 Na [extracellular space]. 5-Methyl-5,6,7,8-tetrahydromethanopterin:2-mercaptoethanesulfonate (EC 2.1.1.86), encoded by mmp1560 and mmp1561 and mmp1562 and mmp1563 and mmp1564 and mmp1565 and mmp1566 and mmp1567.
- Methanofuran + 5-Formyl-H4MPT ⇌ H + H4MPT + Formylmethanofuran in the cytosol. Formylmethanofuran:5,6,7,8-tetrahydromethanopterin (EC 2.3.1.101), encoded by mmp1609.
- H2 + Coenzyme_F420 ⇌ Reduced_coenzyme_F420 in the cytosol. Hydrogen:(acceptor) oxidoreductase (EC 1.12.98.1), encoded by (mmp1382 and mmp1383 and mmp1384 and mmp1385) or (mmp0817 and mmp0818 and mmp0819 and mmp0820).
- Reduced_coenzyme_F420 + 5_10-Methylenetetrahydromethanopterin ⇌ 5-Methyl-H4MPT + Coenzyme_F420 in the cytosol. 5,10-Methylenetetrahydromethanopterin:coenzyme-F420 oxidoreductase (EC 1.5.99.11), encoded by mmp0058.
- H + Coenzyme_F420 + 5_10-Methylenetetrahydromethanopterin ⇌ Reduced_coenzyme_F420 + 5_10-Methenyltetrahydromethanopterin in the cytosol. 5,10-Methylenetetrahydromethanopterin:coenzyme-F420 oxidoreductase (EC 1.5.99.9), encoded by mmp0372.
- H2O + 5_10-Methenyltetrahydromethanopterin ⇌ H + 5-Formyl-H4MPT in the cytosol. 5,10-Methenyltetrahydromethanopterin 10-hydrolase (decyclizing) (EC 3.5.4.27), encoded by mmp1191.
- H2 + 5_10-Methenyltetrahydromethanopterin ⇌ H + 5_10-Methylenetetrahydromethanopterin in the cytosol. Hydrogen:5,10-methenyltetrahydromethanopterin oxidoreductase (EC 1.12.98.2), encoded by mmp0127.